A KEGG organism pathway
Organism: Bacillus sp. ABP14 (Prokaryotes > Bacteria > Bacilli > Bacillus)
The steps and any description are KEGG's general ones. This genome's genes are matched to them by orthology.
Only part of this genome's gene assignments is listed here.

Interactions and regulation (reference wiring, genes placed by orthology):
- BGI23_12220 [vanRC] induces expression of BGI23_10095 [vanY]/BGI23_23545 [vanY].

Genes:
- BGI23_10140: alanine racemase [K01775; EC 5.1.1.1]
- BGI23_10095: D-alanyl-D-alanine carboxypeptidase [K07260; EC 3.4.17.14]
- BGI23_23545: D-Ala-D-Ala carboxypeptidase VanY [K07260; EC 3.4.17.14]
- BGI23_12220: two-component system, OmpR family, response regulator VanR [K18349]

This pathway is Vancomycin resistance - Bacillus sp. ABP14.
KEGG pathway baap01502
Class: Human Diseases > Drug resistance: antimicrobial

Vancomycin (VCM) is a glycopeptide antibiotic agent that inhibits the synthesis of peptidolgycan in the production of bacterial cell walls. It is active in most Gram-positive bacteria and acts by binding to the D-Ala-D-Ala C-terminus of pentapeptide, thus blocking the addition of subunits to the peptidoglycan backbone. The resistance to VCM was first described among enterococci in the late 1980s in Europe. Subsequently, vancomycin-resistant enteococci (VRE) have been observed in many countries. The genes encoding resistance are carried on plasmids that can tranfer themselves from cell to cell and on tranponsons that can jump from plamids to the chromosome. Up to now, at least six resistance operon types are characterized, namely VanA, VanB, VanC, VanD, VanE and VanG. The VanA and VanB operons are detected on plasmids or in the chromosome, whereas the rest are found in the chromosome. In addition, Streptomyces, which is non-pathogenic, non-glycopeptide-producing actinomycete, also shows high-level resistance to VCM. In Streptomyces, novel genes (vanK and vanJ) are characterized with no counterparts found in the resistance clusters of pathogenic bacteria. The expression of vancomycin resistance pathway is induced by the VanS-VanR two component system, and D-Ala-D-Lac or D-Ala-D-Ser dipsipeptides are formed in place of D-Ala-D-Ala dipeptide. Thus, VCM cannot bind to pentadepsipeptide[D-Lac] or pentadepsipeptide[D-Ser]. The D-Ala-D-Lac variation shows high levels of resistance to VCM, especially in VanA type, wheras the D-Ala-D-Ser variation shows low levels of resistance. The modified pepidoglycan can interact with cross-linking enzymes (PBPs), thus cell wall is successfully formed.
